Glycerophospholipid metabolism - Vibrio cholerae O1 M66-2
KEGG pathway vcm00564
Organism: Vibrio cholerae O1 M66-2 (Prokaryotes > Bacteria > other Gammaproteobacteria > Vibrio)
Genes are placed on KEGG's reference pathway by orthology. The organism may not use every step.
Class: Metabolism > Lipid metabolism

Phosphatidylethanolamine (PE) biosynthesis, PA => PS => PE (module M00093, complete in this genome):
1. Phosphatidate => CDP-diacylglycerol. CTP + Phosphatidate <=> Diphosphate + CDP-diacylglycerol (R01799, EC 2.7.7.41). Catalysed by phosphatidate cytidylyltransferase: VCM66_1860, cdsA (VCM66_2178).
2. CDP-diacylglycerol => Phosphatidylserine. CDP-diacylglycerol + L-Serine <=> CMP + Phosphatidylserine (R01800, EC 2.7.8.8). Catalysed by CDP-diacylglycerol---serine O-phosphatidyltransferase: pssA (VCM66_0299).
3. Phosphatidylserine => Phosphatidylethanolamine. Phosphatidylserine <=> Phosphatidylethanolamine + CO2 (R02055, EC 4.1.1.65). Catalysed by phosphatidylserine decarboxylase: psd (VCM66_0323).

Further reactions:
1,2-Diacyl-sn-glycerol => Phosphatidate. ATP + 1,2-Diacyl-sn-glycerol <=> ADP + Phosphatidate (R02240, EC 2.7.1.107). Catalysed by diacylglycerol kinase (ATP): dgkA (VCM66_A0672).
sn-Glycero-3-phosphocholine => sn-Glycerol 3-phosphate + Choline. sn-Glycero-3-phosphocholine + H2O <=> Choline + sn-Glycerol 3-phosphate (R01030, EC 3.1.4.46). Catalysed by glycerophosphoryl diester phosphodiesterase: glpQ (VCM66_A0134), VCM66_1495.
sn-Glycerol 3-phosphate <=> Glycerone phosphate. sn-Glycerol 3-phosphate + NAD+ <=> Glycerone phosphate + NADH + H+ (R00842, EC 1.1.1.94). Catalysed by glycerol-3-phosphate dehydrogenase (NAD(P)+): gpsA (VCM66_2571).
1-Acyl-sn-glycerol 3-phosphate => Phosphatidate. Phosphatidate + CoA <=> 1-Acyl-sn-glycerol 3-phosphate + Acyl-CoA (R02241, EC 2.3.1.51). Catalysed by 1-acyl-sn-glycerol-3-phosphate acyltransferase: plsC (VCM66_2435).
sn-Glycerol 3-phosphate <=> Glycerone phosphate. sn-Glycerol 3-phosphate + NADP+ <=> Glycerone phosphate + NADPH + H+ (R00844, EC 1.1.1.94). Catalysed by glycerol-3-phosphate dehydrogenase (NAD(P)+): gpsA.
sn-Glycerol 3-phosphate <=> Glycerone phosphate. sn-Glycerol 3-phosphate + FAD <=> Glycerone phosphate + FADH2 (R00848, EC 1.1.5.3). Catalysed by glycerol-3-phosphate dehydrogenase: glpA (VCM66_A0706), glpD (VCM66_A0615); glycerol-3-phosphate dehydrogenase subunit B: glpB (VCM66_A0707); glycerol-3-phosphate dehydrogenase subunit C: glpC (VCM66_A0708).
sn-Glycerol 3-phosphate => 1-Acyl-sn-glycerol 3-phosphate. sn-Glycerol 3-phosphate + Acyl-CoA <=> 1-Acyl-sn-glycerol 3-phosphate + CoA (R00851, EC 2.3.1.15). Catalysed by glycerol-3-phosphate O-acyltransferase: plsB (VCM66_0093).
sn-Glycerol 3-phosphate => 1-Acyl-sn-glycerol 3-phosphate. Acyl phosphate + sn-Glycerol 3-phosphate <=> 1-Acyl-sn-glycerol 3-phosphate + Orthophosphate (R12241, EC 2.3.1.275). Catalysed by acyl phosphate:glycerol-3-phosphate acyltransferase: VCM66_0481.
sn-Glycero-3-phosphoethanolamine => Ethanolamine + sn-Glycerol 3-phosphate. sn-Glycero-3-phosphoethanolamine + H2O <=> Ethanolamine + sn-Glycerol 3-phosphate (R01470, EC 3.1.4.46). Catalysed by glycerophosphoryl diester phosphodiesterase: glpQ, VCM66_1495.
CDP-diacylglycerol => Phosphatidylglycerophosphate. CDP-diacylglycerol + sn-Glycerol 3-phosphate <=> CMP + Phosphatidylglycerophosphate (R01801, EC 2.7.8.5). Catalysed by CDP-diacylglycerol---glycerol-3-phosphate 3-phosphatidyltransferase: pgsA (VCM66_1170).
Phosphatidylglycerophosphate => Phosphatidylglycerol. Phosphatidylglycerophosphate + H2O <=> Phosphatidylglycerol + Orthophosphate (R02029, EC 3.1.3.27). Catalysed by phosphatidylglycerophosphatase A: pgpA (VCM66_2188); phosphatidylglycerophosphatase B: VCM66_A0034.
Phosphatidylglycerol => Cardiolipin. 2 Phosphatidylglycerol <=> Cardiolipin + Glycerol (R07390, EC 2.7.8.-). Catalysed by cardiolipin synthase A/B: cls (VCM66_1610).

Other genes on the map:
lypA (VCM66_0135): lysophospholipase L2 [K01048; EC 3.1.1.5]

Modules complete in this genome:
Phosphatidylethanolamine (PE) biosynthesis, PA => PS => PE (M00093)
